One subsystem of EMBL GEMs Clostridium innocuum 2959, a genome-scale metabolic model of Clostridium innocuum 2959: 19 reactions and 24 genes.
The model file names no subsystems; reactions are grouped by the subsystem or pathway that their identifiers have in BiGG, VMH, KEGG or MetaCyc, so a group may be only a fragment of its pathway.

- Acetyl-CoA + L-Homoserine ⇌ CoA + O Acetyl L homoserine in the cytosol. Homoserine O trans acetylase (EC 2.3.1.31), encoded by WP_002610518.1 or WP_002611466.1.
- Hydrogen sulfide + O Acetyl L homoserine → Acetate + H+ + L-Homocysteine in the cytosol. O acetylhomoserine  thiol  lyase (EC 2.5.1.49), encoded by WP_002610518.1 or WP_002611467.1.
- S-Adenosyl-L-methionine + L-Homocysteine → S-Adenosyl-L-homocysteine + H+ + L-Methionine in the cytosol. Homocysteine S-methyltransferase (EC 2.1.1.10), encoded by WP_081616001.1.
- S-Adenosyl-L-homocysteine + H2O → Adenine + S-Ribosyl-L-homocysteine in the cytosol. S-adenosylhomocysteine nucleosidase (EC 3.2.2.9), encoded by WP_002606184.1 or WP_002608875.1.
- S-Ribosyl-L-homocysteine → 4,5-dihydroxy-2,3-pentanedione + L-Homocysteine in the cytosol. S-ribosylhomocysteine cleavage enzyme (EC 4.4.1.21), encoded by WP_002606448.1.
- 4,5-dihydroxy-2,3-pentanedione → H2O + 4-hydroxy-5-methyl-3(2H)-furanone in the cytosol. 4,5-dihydroxy-2,3-pentanedione cyclization (spontaneous), spontaneous (no gene).
- 5-Methyltetrahydrofolate + L-Homocysteine → H+ + L-Methionine + 5,6,7,8-Tetrahydrofolate in the cytosol. Methionine synthase (EC 2.1.1.13), encoded by WP_002607090.1 or WP_002607614.1 or WP_002607615.1 or WP_002607616.1.
- ATP + H2O + L-Methionine → S-Adenosyl-L-methionine + Phosphate + Diphosphate in the cytosol. Methionine adenosyltransferase (EC 2.5.1.6), encoded by WP_002606648.1 or WP_002606860.1 or WP_002611780.1 or WP_081616029.1 or WP_081616030.1.
- S-Adenosyl-L-methionine + Cytosine ⇌ S-Adenosyl-L-homocysteine + H+ + 5-Methylcytosine in the cytosol. Cytosine 5 methyltransferase (EC 2.1.1.37), no gene assigned.
- Hydrogen peroxide + L-Methionine → H2O + L-Methionine Sulfoxide in the cytosol. Methionine oxidation (spontaneous), spontaneous (no gene).
- L-Methionine Sulfoxide + Reduced thioredoxin → H2O + L-Methionine + Oxidized thioredoxin in the cytosol. L-methionine-S-oxide reductase (EC 1.8.4.14), encoded by WP_002606503.1 or WP_002607137.1 or (WP_002606540.1 and WP_002607137.1) or (WP_002607137.1 and WP_002607486.1) or (WP_002607137.1 and WP_002608212.1).
- Hydrogen peroxide + L-Methionine → H2O + L-methionine-R-sulfoxide in the cytosol. Methionine oxidation 2 (spontaneous), spontaneous (no gene).
- L-methionine-R-sulfoxide + Reduced thioredoxin → H2O + L-Methionine + Oxidized thioredoxin in the cytosol. L-methionine-R-sulfoxide reductase (EC 1.8.4.14), encoded by WP_002606503.1.
- L-Cysteine + O Acetyl L homoserine → Acetate + L-Cystathionine + H+ in the cytosol. Metb1 (EC 2.5.1.48), encoded by WP_002608220.1.
- L-Cystathionine + H2O → L-Homocysteine + Ammonium + Pyruvate in the cytosol. Cystathionine b-lyase (EC 4.4.1.8), encoded by WP_002606638.1 or WP_002609893.1.
- L-Homoserine + Succinyl-CoA → CoA + O-Succinyl-L-homoserine in the cytosol. Homoserine O-succinyltransferase (EC 2.3.1.46), encoded by WP_002611466.1.
- L-Cysteine + O-Succinyl-L-homoserine → L-Cystathionine + H+ + Succinate in the cytosol. O-succinylhomoserine lyase (L-cysteine) (EC 2.5.1.48), encoded by WP_002608220.1 or WP_002610518.1.
- Hydrogen sulfide + O-Succinyl-L-homoserine → H+ + L-Homocysteine + Succinate in the cytosol. O-succinylhomoserine lyase (H2S) (EC 2.5.1.48), encoded by WP_002608220.1 or WP_002610518.1.
- H2O + O-Succinyl-L-homoserine → 2-Oxobutanoate + H+ + Ammonium + Succinate in the cytosol. O succinylhomoserine lyase  elimination   reversible (EC 4.2.99.9), encoded by WP_002608220.1.

Genes: WP_002606184.1, WP_002608875.1, WP_002610518.1, WP_002611467.1, WP_002606638.1, WP_002609893.1, WP_081616001.1, WP_002611466.1, WP_002606648.1, WP_002606860.1, WP_002611780.1, WP_081616029.1, WP_081616030.1, WP_002608220.1, WP_002607090.1, WP_002607614.1, WP_002607615.1, WP_002607616.1, WP_002606503.1, WP_002607137.1, WP_002606540.1, WP_002607486.1, WP_002608212.1, WP_002606448.1

Subsystem: Methionine Metabolism